Glycerolipid metabolism in Lacticaseibacillus casei UW1
Subsystem of Lactobacillus casei UW1 (Tjmoutinho/Lactobacillus), a genome-scale metabolic model of Lacticaseibacillus casei UW1. It holds 3 reactions and 5 genes.
The model file names no subsystems; reactions are grouped by the subsystem or pathway that their identifiers have in BiGG, VMH, KEGG or MetaCyc, so a group may be only a fragment of its pathway.

1. glycerol:NAD+ 2-oxidoreductase (rxn00762_c), EC 1.1.1.6
   NAD + Glycerol ⇌ NADH + H+ + Glycerone  (cytosol)
   Genes: 1051660_._3_._peg_._2873 or 1051660_._3_._peg_._2873

2. ATP:glycerol 3-phosphotransferase (rxn00615_c), EC 2.7.1.30
   ATP + Glycerol ⇌ ADP + H+ + Glycerol-3-phosphate  (cytosol)
   Genes: 1051660_._3_._peg_._2716 or 1051660_._3_._peg_._611

3. Glycerol:NAD+ oxidoreductase (rxn00763_c), EC 1.1.1.-, 1.1.1.1, 1.1.1.21
   NAD + Glycerol ⇌ NADH + H+ + D-Glyceraldehyde  (cytosol)
   Genes: 1051660_._3_._peg_._2280 or 1051660_._3_._peg_._739

Genes: 1051660_._3_._peg_._2873, 1051660_._3_._peg_._2716, 1051660_._3_._peg_._611, 1051660_._3_._peg_._2280, 1051660_._3_._peg_._739